One subsystem of zhow (y1zh2/the-GEM-of-Kosakonia), a genome-scale metabolic model of an organism or community that the file does not name: 157 reactions and 163 genes.
The model file names no subsystems; reactions are grouped by the subsystem or pathway that their identifiers have in BiGG, VMH, KEGG or MetaCyc, so a group may be only a fragment of its pathway.

reaction | equation | compartment | EC | gene rule | PMID
4-amino-4-deoxychorismate synthase | Chorismate + L-Glutamine → 4-amino-4-deoxychorismate + L-Glutamate | cytosol | 2.6.1.85 | orf00343 and orf01875 | -
4-aminobenzoate synthase | 4-amino-4-deoxychorismate → 4-Aminobenzoate + H+ + Pyruvate | cytosol | 4.1.3.38 | orf02679 or orf04020 | -
Dihydropteroate synthase | 4-Aminobenzoate + 6-hydroxymethyl-dihydropterin pyrophosphate → Dihydropteroate + Diphosphate | cytosol | 2.5.1.15 | orf00494 | -
Dihydrofolate synthase | ATP + Dihydropteroate + L-Glutamate → ADP + 7,8-Dihydrofolate + H+ + Phosphate | cytosol | 6.3.2.12, 6.3.2.17 | orf01366 | -
Dihydrofolate reductase | 7,8-Dihydrofolate + H+ + NADPH ⇌ NADP+ + 5,6,7,8-Tetrahydrofolate | cytosol | 1.5.1.3 | orf03628 or orf04153 | -
1-deoxy-D-xylulose 5-phosphate synthase | Glyceraldehyde 3-phosphate + H+ + Pyruvate → CO2 + 1-deoxy-D-xylulose 5-phosphate | cytosol | 2.2.1.7 | orf03307 | -
1-deoxy-D-xylulose reductoisomerase | 1-deoxy-D-xylulose 5-phosphate + H+ + NADPH → 2-C-methyl-D-erythritol 4-phosphate + NADP+ | cytosol | 1.1.1.267 | orf03513 | -
2-C-methyl-D-erythritol 4-phosphate cytidylyltransferase | 2-C-methyl-D-erythritol 4-phosphate + CTP + H+ → 4-(cytidine 5'-diphospho)-2-C-methyl-D-erythritol + Diphosphate | cytosol | 2.7.7.60 | orf00825 | -
4-(cytidine 5'-diphospho)-2-C-methyl-D-erythritol kinase | 4-(cytidine 5'-diphospho)-2-C-methyl-D-erythritol + ATP → 2-phospho-4-(cytidine 5'-diphospho)-2-C-methyl-D-erythritol + ADP + H+ | cytosol | 2.7.1.148 | orf02025 | -
2-C-methyl-D-erythritol 2,4-cyclodiphosphate synthase | 2-phospho-4-(cytidine 5'-diphospho)-2-C-methyl-D-erythritol → 2-C-methyl-D-erythritol 2,4-cyclodiphosphate + CMP | cytosol | 4.6.1.12 | orf00826 | -
2C-methyl-D-erythritol 2,4 cyclodiphosphate dehydratase | 2-C-methyl-D-erythritol 2,4-cyclodiphosphate + NADH → 1-hydroxy-2-methyl-2-(E)-butenyl 4-diphosphate + H2O + NAD+ | cytosol | - | orf01137 | -
1-hydroxy-2-methyl-2-(E)-butenyl 4-diphosphate reductase (dmpp) | 1-hydroxy-2-methyl-2-(E)-butenyl 4-diphosphate + H+ + NADH → Dimethylallyl diphosphate + H2O + NAD+ | cytosol | 1.17.1.2 | orf02835 or orf03637 | -
Dimethylallyltranstransferase | Dimethylallyl diphosphate + Isopentenyl diphosphate → Geranyl diphosphate + Diphosphate | cytosol | 2.5.1.1 | orf02653 or orf03306 | -
Geranyltranstransferase | Geranyl diphosphate + Isopentenyl diphosphate → Farnesyl diphosphate + Diphosphate | cytosol | 2.5.1.10 | orf02653 or orf03306 | -
Heme O synthase | Farnesyl diphosphate + H2O + Protoheme → Heme O C49H56FeN4O5 + Diphosphate | cytosol | 2.5.1.- | orf03299 | -
Octaprenyl pyrophosphate synthase | Farnesyl diphosphate + 5 Isopentenyl diphosphate → All-trans-Octaprenyl diphosphate + 5 Diphosphate | cytosol | 2.5.1.90 | orf00484 | -
1,4-dihydroxy-2-naphthoate octaprenyltransferase | 1,4-Dihydroxy-2-naphthoate + H+ + All-trans-Octaprenyl diphosphate → 2-Demethylmenaquinol 8 + CO2 + Diphosphate | cytosol | 2.5.1.74 | orf04194 | -
S-adenosylmethione:2-demthylmenaquinole methyltransferase (menaquinone 8) | 2-Demethylmenaquinol 8 + S-Adenosyl-L-methionine → S-Adenosyl-L-homocysteine + H+ + Menaquinol 8 | cytosol | 2.1.1.163 | orf04103 | -
Hydroxybenzoate octaprenyltransferase | 4-Hydroxybenzoate + All-trans-Octaprenyl diphosphate → 3-Octaprenyl-4-hydroxybenzoate + Diphosphate | cytosol | 2.5.1.39 | orf04019 | -
Octaprenyl-hydroxybenzoate decarboxylase | 3-Octaprenyl-4-hydroxybenzoate + H+ → 2-Octaprenylphenol + CO2 | cytosol | 4.1.1.98 | orf01370 or orf04095 or (orf01370 and orf04095) | -
2-Octaprenylphenol hydroxylase | 2-Octaprenylphenol + 0.5 O2 → 2-Octaprenyl-6-hydroxyphenol | cytosol | - | orf04101 | -
2-Octaprenylphenol hydroxylase (NADPH) | 2-Octaprenylphenol + H+ + NADPH + O2 → 2-Octaprenyl-6-hydroxyphenol + H2O + NADP+ | cytosol | - | orf00717 | -
Undecaprenyl diphosphate synthase | Farnesyl diphosphate + 8 Isopentenyl diphosphate + H+ → 8 Diphosphate + Undecaprenyl diphosphate | cytosol | 2.5.1.31 | orf03512 | -
Isopentenyl-diphosphate D-isomerase | Isopentenyl diphosphate ⇌ Dimethylallyl diphosphate | cytosol | 5.3.3.2 | orf01383 or orf02652 | -
1-hydroxy-2-methyl-2-(E)-butenyl 4-diphosphate reductase (ipdp) | 1-hydroxy-2-methyl-2-(E)-butenyl 4-diphosphate + H+ + NADH → H2O + Isopentenyl diphosphate + NAD+ | cytosol | 1.17.1.2 | orf02835 or orf03637 | -
Pyridoxine 5'-phosphate synthase | 1-deoxy-D-xylulose 5-phosphate + NAD+ + O-Phospho-4-hydroxy-L-threonine → CO2 + 2 H2O + H+ + NADH + Pyridoxine 5'-phosphate + Phosphate | cytosol | - | orf01095 or (orf01095 and orf03624) | -
Pyridoxine 5'-phosphate oxidase | O2 + Pyridoxine 5'-phosphate → Hydrogen peroxide + Pyridoxal 5'-phosphate | cytosol | 1.4.3.5 | orf02433 | -
D-alanine transaminase | D-Alanine + Pyridoxal 5'-phosphate → Pyridoxamine 5'-phosphate + Pyruvate | cytosol | - | orf01109 or orf02871 or (orf01109 and orf02871) | -
Pyridoxamine 5'-phosphate oxidase | H2O + O2 + Pyridoxamine 5'-phosphate → Hydrogen peroxide + Ammonium + Pyridoxal 5'-phosphate | cytosol | 1.4.3.5 | orf02433 | -
Alanine transaminase | L-Alanine + Pyridoxal 5'-phosphate → Pyridoxamine 5'-phosphate + Pyruvate | cytosol | - | orf01109 or orf02871 or (orf01109 and orf02871) | -
Pyridoxal 5-phosphate phosphatase | H2O + Pyridoxal 5'-phosphate → Phosphate + Pyridoxal | cytosol | 3.1.3.74 | orf03005 or orf03071 or orf03278 or orf04112 | -
Pyridoxal kinase | ATP + Pyridoxal → ADP + H+ + Pyridoxal 5'-phosphate | cytosol | 2.7.1.35 | orf01218 | -
Pyridoxine 5-phosphate phosphatase | H2O + Pyridoxine 5'-phosphate → Phosphate + Pyridoxine | cytosol | 3.1.3.74 | orf03005 | -
Pyridoxine kinase | ATP + Pyridoxine → ADP + H+ + Pyridoxine 5'-phosphate | cytosol | 2.7.1.35 | orf01218 | -
Thiazole phosphate synthesis | ATP + L-Cysteine + 1-deoxy-D-xylulose 5-phosphate + L-Tyrosine → 4-Hydroxy-benzyl alcohol + 4-Methyl-5-(2-phosphoethyl)-thiazole + L-Alanine + AMP + CO2 + H2O + H+ + Diphosphate | cytosol | - | orf00811 or orf03303 or orf03310 or (orf01117 and orf03304 and orf04068 and orf04070 and orf04071) or (orf01117 and orf03304 and orf04068 and orf04069 and orf04070 and orf04071) | -
Thiamine-phosphate diphosphorylase | 2-Methyl-4-amino-5-hydroxymethylpyrimidine diphosphate + 4-Methyl-5-(2-phosphoethyl)-thiazole + H+ → Diphosphate + Thiamin monophosphate | cytosol | 2.5.1.3 | orf04067 | -
Thiamine-phosphate kinase | ATP + Thiamin monophosphate → ADP + Thiamine diphosphate | cytosol | 2.7.4.16 | orf03304 or orf03310 | -
2-oxoglutarate decarboxylase | 2-Oxoglutarate + H+ + Thiamine diphosphate → CO2 + Succinate semialdehyde-thiamin diphosphate anion | cytosol | 4.1.1.71 | orf01412 | -
2-succinyl-6-hydroxy-2,4-cyclohexadiene 1-carboxylate synthase | Isochorismate + Succinate semialdehyde-thiamin diphosphate anion → 2-Succinyl-6-hydroxy-2,4-cyclohexadiene-1-carboxylate + Pyruvate + Thiamine diphosphate | cytosol | - | orf01412 | -
O-succinylbenzoate-CoA synthase | 2-Succinyl-6-hydroxy-2,4-cyclohexadiene-1-carboxylate → H2O + O-Succinylbenzoate | cytosol | 4.2.1.113 | orf01415 | -
O-succinylbenzoate-CoA ligase | ATP + CoA + O-Succinylbenzoate → AMP + Diphosphate + O-Succinylbenzoyl-CoA | cytosol | 6.2.1.26 | orf01416 | -
1,4-dihydroxy-2-napthoyl-CoA synthase | H+ + O-Succinylbenzoyl-CoA → 1,4-dihydroxy-2-napthoyl-CoA + H2O | cytosol | - | orf01414 | -
1,4-dihydroxy-2-napthoyl-CoA thioesterase | 1,4-dihydroxy-2-napthoyl-CoA + H2O → CoA + 1,4-Dihydroxy-2-naphthoate + H+ | cytosol | - | orf02477 or orf03030 | -
Naphthoate synthase | O-Succinylbenzoyl-CoA → CoA + 1,4-Dihydroxy-2-naphthoate | cytosol | 4.1.3.36 | orf01414 | -
Thiamin pyrophosphatase | H2O + Thiamine diphosphate → H+ + Phosphate + Thiamin monophosphate | cytosol | 3.6.1.-, 3.6.1.15 | orf02635 | -
8-amino-7-oxononanoate synthase | L-Alanine + H+ + Pimeloyl-CoA ⇌ 8-Amino-7-oxononanoate + CO2 + CoA | cytosol | 2.3.1.47 | orf02998 | -
Adenosylmethionine-8-amino-7-oxononanoate transaminase | 8-Amino-7-oxononanoate + S-Adenosyl-L-methionine ⇌ S-Adenosyl-4-methylthio-2-oxobutanoate + 7,8-Diaminononanoate | cytosol | 2.6.1.62 | orf03000 | -
Dethiobiotin synthase | ATP + CO2 + 7,8-Diaminononanoate → ADP + Dethiobiotin + 3 H+ + Phosphate | cytosol | 6.3.3.3 | orf02380 | -
Biotin synthase | S-Adenosyl-L-methionine + Dethiobiotin + Sulfur → Biotin + 5'-Deoxyadenosine + H+ + L-Methionine | cytosol | 2.8.1.6 | orf02999 | -
5'-deoxyadenosine nuclosidase | 5'-Deoxyadenosine + H2O → 5'-deoxyribose + Adenine | cytosol | - | orf03526 | -
Gamma-glutamylcysteine synthetase | ATP + L-Cysteine + L-Glutamate → ADP + Gamma-L-Glutamyl-L-cysteine + H+ + Phosphate | cytosol | 6.3.2.2 | orf00914 | -
Glutathione synthetase | ATP + Gamma-L-Glutamyl-L-cysteine + Glycine → ADP + Reduced glutathione + H+ + Phosphate | cytosol | 6.3.2.3 | orf00692 | -
Formaldehyde glutathione ligase (spontaneous) | Formaldehyde + Reduced glutathione ⇌ Hydroxymethylglutathione | cytosol | 4.4.1.22 | none (spontaneous) | -
Formaldehyde dehydrogenase | Hydroxymethylglutathione + NAD+ ⇌ S-Formylglutathione + H+ + NADH | cytosol | 1.1.1.284 | orf02179 | -
S-Formylglutathione hydralase | S-Formylglutathione + H2O → Formate + Reduced glutathione + H+ | cytosol | 3.1.2.12 | orf01475 | -
Glutathione oxidoreductase | Oxidized glutathione + H+ + NADPH ⇌ 2 Reduced glutathione + NADP+ | cytosol | 1.8.1.7 | orf00222 | -
Glutamyl-tRNA synthetase | ATP + L-Glutamate + TRNA (Glu) → AMP + L-Glutamyl-tRNA(Glu) + Diphosphate | cytosol | 6.1.1.17, 6.1.1.24 | orf01231 or orf03541 | -
Glutamyl-tRNA reductase | L-Glutamyl-tRNA(Glu) + H+ + NADPH → L-Glutamate 1-semialdehyde + NADP+ + TRNA (Glu) | cytosol | 1.2.1.70 | orf02027 | -
Glutamate-1-semialdehyde aminotransferase | L-Glutamate 1-semialdehyde ⇌ 5-Amino-4-oxopentanoate | cytosol | 5.4.3.8 | orf03531 | -
Porphobilinogen synthase | 2 5-Amino-4-oxopentanoate → 2 H2O + H+ + Porphobilinogen | cytosol | 4.2.1.24 | orf03377 | -
Hydroxymethylbilane synthase | H2O + 4 Porphobilinogen → Hydroxymethylbilane + 4 Ammonium | cytosol | 2.5.1.61, 4.3.1.8 | orf04131 | -
Uroporphyrinogen-III synthase | Hydroxymethylbilane → H2O + Uroporphyrinogen III | cytosol | 4.2.1.75 | orf04132 | -
Uroporphyrinogen methyltransferase | 2 S-Adenosyl-L-methionine + Uroporphyrinogen III → 2 S-Adenosyl-L-homocysteine + Dihydrosirohydrochlorin + H+ | cytosol | 2.1.1.107 | orf00334 or orf00819 or orf04133 | -
Sirohydrochlorin dehydrogenase (NAD) | Dihydrosirohydrochlorin + NAD+ → H+ + NADH + Sirohydrochlorin | cytosol | 1.3.1.76 | orf00334 or orf00819 | -
Sirohydrochlorin ferrochelatase | Fe2+ + Sirohydrochlorin → 3 H+ + Siroheme | cytosol | 4.99.1.4 | orf00334 or orf00819 | -
Uroporphyrinogen decarboxylase (uroporphyrinogen III) | 4 H+ + Uroporphyrinogen III → 4 CO2 + Coproporphyrinogen III | cytosol | 4.1.1.37 | orf04063 | -
Coproporphyrinogen oxidase (O2 required) | Coproporphyrinogen III + 2 H+ + O2 → 2 CO2 + 2 H2O + Protoporphyrinogen IX | cytosol | 1.3.3.3 | orf01208 or orf01333 | -
Protoporphyrinogen oxidase (aerobic) | 1.5 O2 + Protoporphyrinogen IX → 3 H2O + Protoporphyrin | cytosol | 1.3.3.4 | orf02029 or orf04088 or orf04134 | -
Ferrochelatase | Fe2+ + Protoporphyrin → 2 H+ + Protoheme | cytosol | 4.99.1.1 | orf01212 or orf02743 or orf03223 | -
Protoporphyrinogen oxidase (anaerobic) | 3 Fumarate + Protoporphyrinogen IX → Protoporphyrin + 3 Succinate | cytosol | 1.3.3.4 | orf04088 | -
Oxygen Independent coproporphyrinogen-III oxidase | 2 S-Adenosyl-L-methionine + Coproporphyrinogen III → 2 CO2 + 2 5'-Deoxyadenosine + 2 L-Methionine + Protoporphyrinogen IX | cytosol | 1.3.98.3, 1.3.99.22 | orf00682 or orf01333 or orf04251 | -
GSEALD | L-Glutamate 1-semialdehyde + H2O + NADP+ → L-Glutamate + 2 H+ + NADPH | cytosol | - | - | -
O-Phospho-4-hydroxy-L-threonine:2-oxoglutarate aminotransferase | L-Glutamate + 2-Oxo-3-hydroxy-4-phosphobutanoate ⇌ 2-Oxoglutarate + O-Phospho-4-hydroxy-L-threonine | cytosol | 2.6.1.52 | orf02839 | -
2-succinyl-5-enolpyruvyl-6-hydroxy-3-cyclohexene-1-carboxylate synthase | 2-Oxoglutarate + H+ + Isochorismate → 2-succinyl-5-enolpyruvyl-6-hydroxy-3-cyclohexene-1-carboxylate + CO2 | cytosol | 2.2.1.9 | orf01412 | -
2-succinyl-6-hydroxy-2,4-cyclohexadiene 1-carboxylate synthase | 2-succinyl-5-enolpyruvyl-6-hydroxy-3-cyclohexene-1-carboxylate → 2-Succinyl-6-hydroxy-2,4-cyclohexadiene-1-carboxylate + Pyruvate | cytosol | 4.2.99.20 | orf01413 | -
4-Hydroxy-L-threonine synthase | H2O + O-Phospho-4-hydroxy-L-threonine → 4-Hydroxy-L-threonine + Phosphate | cytosol | 4.2.3.1 | orf03653 | -
4-Hydroxy-L-threonine kinase | 4-Hydroxy-L-threonine + ATP → ADP + H+ + O-Phospho-4-hydroxy-L-threonine | cytosol | 2.7.1 | orf03654 | -
Adenosyl cobinamide kinase | Adenosyl cobinamide + ATP → Adenosyl cobinamide phosphate + ADP + H+ | cytosol | 2.7.1.156 | orf01621 or orf02669 | -
S-adenosylmethione:2-demethylmenaquinone methyltransferase | 2-Demethylmenaquinone 8 + S-Adenosyl-L-methionine → S-Adenosyl-L-homocysteine + H+ + Menaquinone 8 | cytosol | - | orf00757 or orf04103 | -
L-aspartate oxidase | L-Aspartate + Menaquinone 8 → H+ + Iminoaspartate + Menaquinol 8 | cytosol | - | orf01085 | -
Quinolinate synthase | Dihydroxyacetone phosphate + Iminoaspartate → 2 H2O + Phosphate + Quinolinate | cytosol | 2.5.1.72 | orf03023 | -
Nicotinate-nucleotide diphosphorylase (carboxylating) | 2 H+ + 5-Phospho-alpha-D-ribose 1-diphosphate + Quinolinate → CO2 + Nicotinate D-ribonucleotide + Diphosphate | cytosol | 2.4.2.19 | orf03573 | -
4-amino-2-methyl-5-phosphomethylpyrimidine synthetase | 5-amino-1-(5-phospho-D-ribosyl)imidazole + H2O + NAD+ → 4-Amino-2-methyl-5-phosphomethylpyrimidine + 2 Formate + 3 H+ + NADH | cytosol | - | orf04066 | -
Phosphomethylpyrimidine kinase | 4-Amino-2-methyl-5-phosphomethylpyrimidine + ATP → 2-Methyl-4-amino-5-hydroxymethylpyrimidine diphosphate + ADP | cytosol | 2.7.4.7 | orf01534 | -
2-Methyl-4-amino-5-hydroxymethylpyrimidine diphosphatase | 2-Methyl-4-amino-5-hydroxymethylpyrimidine diphosphate + H2O → 4-Amino-2-methyl-5-phosphomethylpyrimidine + H+ + Phosphate | cytosol | - | orf02635 or orf03278 | -
Aspartate 1-decarboxylase | L-Aspartate + H+ → Beta-Alanine + CO2 | cytosol | 4.1.1.11, 4.1.1.15 | orf00060 or orf03546 | -
Pantothenate synthase | Beta-Alanine + ATP + (R)-Pantoate → AMP + H+ + (R)-Pantothenate + Diphosphate | cytosol | 6.3.2.1 | orf03545 | -
Pantothenate kinase | ATP + (R)-Pantothenate → D-4'-Phosphopantothenate + ADP + H+ | cytosol | 2.7.1.33 | orf04085 | -
Phosphopantothenate-cysteine ligase | D-4'-Phosphopantothenate + CTP + L-Cysteine → N-((R)-4-Phosphopantothenoyl)-L-cysteine + CMP + H+ + Diphosphate | cytosol | 6.3.2.5 | orf00093 | -
Phosphopantothenoylcysteine decarboxylase | N-((R)-4-Phosphopantothenoyl)-L-cysteine + H+ → CO2 + Pantetheine 4'-phosphate | cytosol | 4.1.1.36 | orf00093 | -
Pantetheine-phosphate adenylyltransferase | ATP + H+ + Pantetheine 4'-phosphate → Dephospho-CoA + Diphosphate | cytosol | 2.7.7.3 | orf00098 | -
Dephospho-CoA kinase | ATP + Dephospho-CoA → ADP + CoA + H+ | cytosol | 2.7.1.24 | orf03578 | -
L-aspartate oxidase | L-Aspartate + Ubiquinone-8 → H+ + Iminoaspartate + Ubiquinol-8 | cytosol | - | orf01085 | -
L-aspartate oxidase | L-Aspartate + Fumarate → H+ + Iminoaspartate + Succinate | cytosol | 1.5.99 | orf01085 | -
L-aspartate oxidase | L-Aspartate + O2 → Hydrogen peroxide + H+ + Iminoaspartate | cytosol | 1.4.3.16 | orf01085 | -
6-carboxyhexanoate-CoA ligase | ATP + CoA + Pimelate → AMP + Pimeloyl-CoA + Diphosphate | cytosol | 6.2.1.14 | - | -
Chorismate pyruvate lyase | Chorismate → 4-Hydroxybenzoate + Pyruvate | cytosol | 4.1.3.40 | orf02679 or orf04020 | -
Cob I yrinate a c diamide adenosyltransferase 1 | ATP + Cob-I-yrinate-a-c-diamide + H+ ⇌ Adenosyl-cobyrinate-a-c-diamide + Inorganic triphosphate | cytosol | - | orf02084 | -
Cob I yrinate a c diamide adenosyltransferase 2 | ATP + Cob-I-yrinate-a-c-diamide + H2O → Adenosyl-cobyrinate-a-c-diamide + Phosphate + Diphosphate | cytosol | - | - | -
3,4-Dihydroxy-2-butanone-4-phosphate synthase | D-Ribulose 5-phosphate → 3,4-dihydroxy-2-butanone 4-phosphate + Formate | cytosol | 4.1.99.12 | orf00583 | -
Riboflavin synthase | 4-(1-D-Ribitylamino)-5-aminouracil + 3,4-dihydroxy-2-butanone 4-phosphate → 6,7-Dimethyl-8-(1-D-ribityl)lumazine + 2 H2O + Phosphate | cytosol | 2.5.1.78, 2.5.1.9 | orf02458 or orf03312 | -
Riboflavin synthase | 2 6,7-Dimethyl-8-(1-D-ribityl)lumazine → 4-(1-D-Ribitylamino)-5-aminouracil + Riboflavin C17H20N4O6 | cytosol | 2.5.1.9 | orf02458 or orf03312 | -
Flavin reductase | H+ + NADPH + Riboflavin C17H20N4O6 → NADP+ + Reduced riboflavin | cytosol | 1.5.1.30, 1.5.1.41 | orf04094 or (orf03443 and orf03444) | -
Flavin reductase (NAD) | H+ + NADH + Riboflavin C17H20N4O6 → NAD+ + Reduced riboflavin | cytosol | 1.5.1.36, 1.5.1.41 | orf04094 | -
Riboflavin kinase | ATP + Riboflavin C17H20N4O6 → ADP + FMN C17H19N4O9P + H+ | cytosol | 2.7.1.26 | orf03641 | -
FMN adenylyltransferase | ATP + FMN C17H19N4O9P + H+ → FAD + Diphosphate | cytosol | 2.7.7.2 | orf03641 | -
FMN reductase | FMN C17H19N4O9P + H+ + NADH → Reduced FMN + NAD+ | cytosol | 1.5.1.-, 1.5.1.36, 1.5.1.39, 1.5.1.41, 1.5.1.42 | orf02809 or orf04094 | -
FMN reductase | FMN C17H19N4O9P + H+ + NADPH → Reduced FMN + NADP+ | cytosol | 1.5.1.-, 1.5.1.38, 1.5.1.39 | orf02809 or orf04094 or (orf03443 and orf03444) | -
2 3 dihydroxybenzoylserine hydrolase | 2,3-dihydroxybenzoylserine + H2O → 2,3-Dihydroxybenzoate + L-Serine | cytosol | - | - | -
2,3-dihydro-2,3-dihydroxybenzoate dehydrogenase | 2,3-Dihydro-2,3-dihydroxybenzoate + NAD+ ⇌ 2,3-Dihydroxybenzoate + H+ + NADH | cytosol | 1.3.1.28 | orf01498 or orf03157 | -
2,3-dihydroxybenzoate adenylate synthase | 2,3-Dihydroxybenzoate + ATP + H+ → (2,3-Dihydroxybenzoyl)adenylate + Diphosphate | cytosol | 2.7.7.58 | orf03159 | -
Enterochelin synthase | 3 (2,3-Dihydroxybenzoyl)adenylate + 3 L-seryl-AMP → 6 AMP + Enterochelin + 10 H+ | cytosol | - | orf00656 | -
(L-seryl)adenylate synthase | ATP + H+ + L-Serine ⇌ Diphosphate + L-seryl-AMP | cytosol | - | orf03166 | -
1-Deoxy-D-xylulose kinase | ATP + 1-deoxy-D-xylulose → ADP + 1-deoxy-D-xylulose 5-phosphate + H+ | cytosol | 2.7.1 | orf00145 | -
Erythrose 4-phosphate dehydrogenase | D-Erythrose 4-phosphate + H2O + NAD+ ⇌ 4-Phospho-D-erythronate + 2 H+ + NADH | cytosol | 1.2.1.72 | orf00703 or orf01955 or orf02545 | -
Erythronate 4-phosphate (4per) dehydrogenase | 4-Phospho-D-erythronate + NAD+ ⇌ H+ + NADH + 2-Oxo-3-hydroxy-4-phosphobutanoate | cytosol | 1.1.1.290 | orf01360 | -
FAD reductase | FAD + H+ + NADH → FADH2 + NAD+ | cytosol | 1.5.1.36, 1.5.1.37, 1.5.1.45 | orf04094 | -
FAD reductase | FAD + H+ + NADPH → FADH2 + NADP+ | cytosol | 1.5.1.30, 1.5.1.45 | orf03443 and orf03444 | -
GDP diphosphokinase | ATP + GDP → AMP + H+ + Guanosine 3',5'-bis(diphosphate) | cytosol | 2.7.6.5 | orf00082 or orf03454 | -
Guanosine-3',5'-bis(diphosphate) 3'-diphosphatase | H2O + Guanosine 3',5'-bis(diphosphate) → GDP + Diphosphate | cytosol | 3.1.7.2 | orf00082 | -
Glutathione hydralase (periplasmic) | Reduced glutathione + H2O → Cys Gly + L-Glutamate | periplasm | 3.4.19.13 | orf00286 | -
GTP cyclohydrolase I | GTP + H2O → 2-Amino-4-hydroxy-6-(erythro-1,2,3-trihydroxypropyl)dihydropteridine triphosphate + Formate + H+ | cytosol | 3.5.4.16 | orf01477 | -
Dihydroneopterin triphosphate pyrophosphatase | 2-Amino-4-hydroxy-6-(erythro-1,2,3-trihydroxypropyl)dihydropteridine triphosphate + H2O → Dihydroneopterin monophosphate + H+ + Diphosphate | cytosol | 3.6.1.67 | orf00353 or orf00795 or orf01821 or orf03581 or orf04116 | -
Dihydroneopterin monophosphate dephosphorylase | Dihydroneopterin monophosphate + H2O → Dihydroneopterin + Phosphate | cytosol | 3.6.1.- | orf00353 or orf00795 or orf04116 | -
Dihydroneopterin aldolase reversible | Dihydroneopterin ⇌ 6-hydroxymethyl dihydropterin + Glycolaldehyde | cytosol | 4.1.2.25 | orf00575 | -
6-hydroxymethyl-dihydropterin pyrophosphokinase | 6-hydroxymethyl dihydropterin + ATP → 6-hydroxymethyl-dihydropterin pyrophosphate + AMP + H+ | cytosol | 2.7.6.3 | orf03543 | -
GTP cyclohydrolase II (25drapp) | GTP + 3 H2O → 2,5-Diamino-6-(ribosylamino)-4-(3H)-pyrimidinone 5'-phosphate + Formate + 2 H+ + Diphosphate | cytosol | 3.5.4.25 | orf02093 | -
Diaminohydroxyphosphoribosylaminopryrimidine deaminase (25drapp) | 2,5-Diamino-6-(ribosylamino)-4-(3H)-pyrimidinone 5'-phosphate + H2O + H+ → 5-Amino-6-(5'-phosphoribosylamino)uracil + Ammonium | cytosol | 3.5.4.26 | orf03313 | -
5-amino-6-(5-phosphoribosylamino)uracil reductase | 5-Amino-6-(5'-phosphoribosylamino)uracil + H+ + NADPH → 5-Amino-6-(5'-phosphoribitylamino)uracil + NADP+ | cytosol | 1.1.1.193 | orf03313 | -
Pyrimidine phosphatase | 5-Amino-6-(5'-phosphoribitylamino)uracil + H2O → 4-(1-D-Ribitylamino)-5-aminouracil + Phosphate | cytosol | 3.1.3.-, 3.1.3.104 | orf04052 or orf04124 | -
GTP diphosphokinase | ATP + GTP → AMP + Guanosine 3'-diphosphate 5'-triphosphate + H+ | cytosol | 2.7.6.5 | orf03454 | -
Guanosine 3'-diphosphate 5'-triphosphate 3'-diphosphatase | Guanosine 3'-diphosphate 5'-triphosphate + H2O → GTP + Diphosphate | cytosol | 3.1.7.2 | orf00082 | -
Guanosine-5'-triphosphate,3'-diphosphate diphosphatase | Guanosine 3'-diphosphate 5'-triphosphate + H2O → H+ + Phosphate + Guanosine 3',5'-bis(diphosphate) | cytosol | 3.6.1.11, 3.6.1.40 | orf04150 | -
Hydroxyethylthiazole kinase | 4-Methyl-5-(2-hydroxyethyl)-thiazole + ATP → 4-Methyl-5-(2-phosphoethyl)-thiazole + ADP + H+ | cytosol | 2.7.1.50 | orf01533 | -
Hydroxymethylpyrimidine kinase (ATP) | 4-Amino-5-hydroxymethyl-2-methylpyrimidine + ATP → 4-Amino-2-methyl-5-phosphomethylpyrimidine + ADP + H+ | cytosol | 2.7.1.49 | orf01218 or orf01224 or orf01534 | -
Isochorismate synthase | Chorismate ⇌ Isochorismate | cytosol | 5.4.4.2 | - | -
Isochorismatase | H2O + Isochorismate → 2,3-Dihydro-2,3-dihydroxybenzoate + Pyruvate | cytosol | 3.3.2.1 | orf03158 | -
Lipoate-ATP adenylate transferase | ATP + Lipoate + H+ → Lipoyl-AMP + Diphosphate | cytosol | 2.7.7.63, 6.3.1.20 | orf03673 | -
Lipoyl-adenylate protein ligase | Lipoyl-AMP → AMP + Lipoate (protein bound) | cytosol | - | orf03673 | -
L threonine kinase | ATP + L-Threonine → ADP + H+ + L-Threonine O-3-phosphate | cytosol | 2.7.1.177 | orf01922 | -
3-methyl-2-oxobutanoate hydroxymethyltransferase | 3-Methyl-2-oxobutanoate + H2O + 5,10-Methylenetetrahydrofolate → 2-Dehydropantoate + 5,6,7,8-Tetrahydrofolate | cytosol | 2.1.2.11 | orf03544 | -
2-dehydropantoate 2-reductase | 2-Dehydropantoate + H+ + NADPH → NADP+ + (R)-Pantoate | cytosol | 1.1.1.169 | orf01173 or orf03302 or orf04159 | -
NAD diphosphatase | H2O + NAD+ → AMP + 2 H+ + NMN | cytosol | 3.6.1.22, 3.6.1.9 | orf01226 or orf04064 | -
Nicotinamide-nucleotide adenylyltransferase | ATP + H+ + NMN → NAD+ + Diphosphate | cytosol | 2.7.7.1, 2.7.7.18 | orf03088 or orf03669 | -
Nicotinamide-nucleotide amidase | H2O + NMN → Ammonium + Nicotinate D-ribonucleotide | cytosol | 3.5.1.42 | orf00907 | -
NAD kinase | ATP + NAD+ → ADP + H+ + NADP+ | cytosol | 2.7.1.23 | orf01024 | -
NAD synthase (nh3) | ATP + Deamino-NAD+ + Ammonium → AMP + H+ + NAD+ + Diphosphate | cytosol | 6.3.1.5, 6.3.5.1 | orf02516 | -
Nmn hydrolysis | H2O + NMN → Phosphate + N Ribosylnicotinamide | extracellular space | 3.1.3.-, 3.1.3.5 | orf03446 | -
Nicotinamidase | H2O + Nicotinamide → Nicotinate + Ammonium | cytosol | 3.5.1.19 | orf00515 or orf02542 | -
Nicotinic acid mononucleotide pyrophosphorylase | ATP + H2O + Nicotinate + 5-Phospho-alpha-D-ribose 1-diphosphate → ADP + Nicotinate D-ribonucleotide + Phosphate + Diphosphate | cytosol | 6.3.4.21 | orf02815 | -
Pyridoxamine kinase | ATP + Pyridoxamine → ADP + H+ + Pyridoxamine 5'-phosphate | cytosol | 2.7.1.35 | orf01218 | -
Ribosylnicotinamide kinase | ATP + N Ribosylnicotinamide → ADP + H+ + NMN | cytosol | 2.7.1.22 | orf03669 | -
Thiamine kinase | ATP + Thiamin → ADP + H+ + Thiamin monophosphate | cytosol | 2.7.1.89 | orf02669 | -
Tyrosine lyase | S-Adenosyl-L-methionine + NADPH + L-Tyrosine → P-Cresol + 5'-Deoxyadenosine + Dehydroglycine + H+ + L-Methionine + NADP+ | cytosol | 4.1.99.19 | orf04070 | -
Fe(III) reduction | FADH2 + 2 Iron (Fe3+) → FAD + 2 Fe2+ + 2 H+ | cytosol | - | orf04094 | -
Iron-sulfur cluster repair | [3Fe-4S] damaged iron-sulfur cluster + Fe2+ → [4Fe-4S] iron-sulfur cluster | cytosol | - | orf03859 | -
Iron-sulfur cluster damage (nitrous oxide, spontaneous) | 2 [4Fe-4S] iron-sulfur cluster + 2 H+ + 2 Nitric oxide → 2 [3Fe-4S] damaged iron-sulfur cluster + 2 Iron (Fe3+) + H2O + Nitrous oxide | cytosol | - | none (spontaneous) | -

Genes: orf02635, orf03278, orf03654, orf03653, orf03526, orf02679, orf04020, orf00343, orf01875, orf01621, orf02669, orf01109, orf02871, orf03000, orf04103, orf00757, orf04066, orf02998, orf03313, orf00060, orf03546, orf01085, orf02999, orf02025, orf02084, orf01208, orf01333, orf00682, orf04251, orf00583, orf02380, orf01498, orf03157, orf03159, orf03628, orf04153, orf01366, orf04194, orf01414, orf02477, orf03030, orf00575, orf00494, orf02653, orf03306, orf02835, orf03637, orf00353, orf00795, orf04116, orf01821, orf03581, orf03578, orf01173, orf03302, orf04159, orf03513, orf03307, orf00145, orf00703, orf01955, orf02545, orf00656, orf04094, orf03443, orf03444, orf02179, orf01212, orf02743, orf03223, orf03859, orf03641, orf02809, orf03531, orf00082, orf03454, orf00914, orf02027, orf01231, orf03541, orf00222, orf00286, orf00692, orf01477, orf02093, orf04150, orf04019, orf03299, orf01533, orf04131, orf01218, orf01224, orf01534, orf03543, orf03158, orf01383, orf02652, orf03673, orf01922, orf01137, orf00826, orf00825, orf03544, orf01226, orf04064, orf01024, orf02516, orf02815, orf03088, orf03669, orf00907, orf03446, orf00515, orf02542, orf03573, orf00484, orf02839, orf01370, orf04095, orf04101, orf00717, orf01412, orf03545, orf02433, orf01095, orf03624, orf03005, orf01360, orf04052, orf04124, orf04085, orf03377, orf00093, orf02029, orf04088, orf04134, orf00098, orf03071, orf04112, orf03023, orf02458, orf03312, orf03166, orf01475, orf01413, orf00334, orf00819, orf01416, orf01415, orf00811, orf03303, orf03310, orf01117, orf03304, orf04068, orf04070, orf04071, orf04069, orf04067, orf03512, orf04133, orf04132, orf04063

Subsystem: Cofactor and Prosthetic Group Biosynthesis